One subsystem of AGORA2 Lactobacillus rhamnosus ATCC 8530, a genome-scale metabolic model of Lactobacillus rhamnosus ATCC 8530, version 2.01: 22 reactions and 7 genes.
Reactions are grouped by the subsystem they have in other AGORA2 strains.

1. Chorismate pyruvate lyase, EC 4.1.3.40
   chorismate -> 4-hydroxybenzoate + Pyruvate  (cytoplasm)

2. Hydroxybenzoate octaprenyltransferase, EC 2.5.1.39
   4-hydroxybenzoate + all-trans-Octaprenyl diphosphate -> 3-Octaprenyl-4-hydroxybenzoate + Diphosphate  (cytoplasm)

3. Octaprenyl-hydroxybenzoate decarboxylase, EC 4.1.1.-
   3-Octaprenyl-4-hydroxybenzoate + proton -> 2-Octaprenylphenol + Carbon dioxide  (cytoplasm)
   Genes: 1088720.3.2664_6.peg

4. 2-Octaprenylphenol hydroxylase (anaerobic)
   2-Octaprenylphenol + 2 ATP + 3 Water + Nicotinamide adenine dinucleotide -> 2-Octaprenyl-6-hydroxyphenol + 2 ADP + 3 proton + Nicotinamide adenine dinucleotide - reduced + 2 hydrogenphosphate  (cytoplasm)

5. 2-octaprenyl-6-hydroxyphenol methylase, EC 2.1.1.222, 2.1.1.64
   2-Octaprenyl-6-hydroxyphenol + S-Adenosyl-L-methionine -> 2-Octaprenyl-6-methoxyphenol + S-Adenosyl-L-homocysteine + proton  (cytoplasm)

6. 2-octaprenyl-6-methoxyphenol hydroxylase (anaerobic), EC 1.14.13.-
   2-Octaprenyl-6-methoxyphenol + 2 ATP + 3 Water + Nicotinamide adenine dinucleotide -> 2-Octaprenyl-6-methoxy-1,4-benzoquinol + 2 ADP + 3 proton + Nicotinamide adenine dinucleotide - reduced + 2 hydrogenphosphate  (cytoplasm)

7. 2-Octaprenyl-6-methoxy-benzoquinol methylase, EC 2.1.1.201
   2-Octaprenyl-6-methoxy-1,4-benzoquinol + S-Adenosyl-L-methionine -> 2-Octaprenyl-3-methyl-6-methoxy- 1,4-benzoquinol + S-Adenosyl-L-homocysteine + proton  (cytoplasm)

8. 2-Octaprenyl-3-methyl-6-methoxy-1,4-benzoquinol hydroxylase (anaerobic), EC 1.14.13.-
   2-Octaprenyl-3-methyl-6-methoxy- 1,4-benzoquinol + 2 ATP + 3 Water + Nicotinamide adenine dinucleotide -> 2-Octaprenyl-3-methyl-5-hydroxy-6-methoxy-1,4-benzoquinol + 2 ADP + 3 proton + Nicotinamide adenine dinucleotide - reduced + 2 hydrogenphosphate  (cytoplasm)

9. 3-Dimethylubiquinonol 3-methyltransferase, EC 2.1.1.64
   2-Octaprenyl-3-methyl-5-hydroxy-6-methoxy-1,4-benzoquinol + S-Adenosyl-L-methionine -> S-Adenosyl-L-homocysteine + proton + Ubiquinol-8  (cytoplasm)

10. S-adenosylmethione:2-demthylmenaquinone methyltransferase (menaquinone 7), reversed, EC 2.1.1.163
   S-Adenosyl-L-homocysteine + proton + Menaquinone 7 -> 2-Demethylmenaquinone 7 + S-Adenosyl-L-methionine  (cytoplasm)

11. 1,4-dihydroxy-2-naphthoate polyprenyltransferase, EC 2.5.1.74
   2-Demethylmenaquinone 7 + Carbon dioxide + Nicotinamide adenine dinucleotide - reduced + Diphosphate -> 1,4-Dihydroxy-2-naphthoate + all-trans-Heptaprenyl diphosphate + Nicotinamide adenine dinucleotide  (cytoplasm)

12. 1,4-dihydroxy-2-naphthoate octaprenyltransferase (EC 2.5.1.74)
   1,4-Dihydroxy-2-naphthoate + Phytyl diphosphate <-> Carbon dioxide + Demethylphylloquinone + proton + Diphosphate  (cytoplasm)
   Genes: EL173_RS11175 [WP_014571516.1] or menA [WP_005692394.1] or EL173_RS11760 [WP_005692396.1]

13. 2-heptaprenyl-1,4-naphthoquinone methyltransferase (EC 2.1.1.163), EC 2.1.1.-
   S-Adenosyl-L-methionine + Demethylphylloquinone <-> S-Adenosyl-L-homocysteine + proton + phylloquinone  (cytoplasm)
   Genes: LRHK_RS02490

14. 1,4-dihydroxy-2-naphthoate octaprenyltransferase
   1,4-Dihydroxy-2-naphthoate + all-trans-Octaprenyl diphosphate -> 2-Demethylmenaquinone 8 + Carbon dioxide + proton + Diphosphate  (cytoplasm)
   Genes: 1088720.3.2098.peg

15. S-adenosylmethione:2-demthylmenaquinone methyltransferase (menaquinone 8)
   2-Demethylmenaquinone 8 + S-Adenosyl-L-methionine -> S-Adenosyl-L-homocysteine + proton + Menaquinone 8  (cytoplasm)
   Genes: LRHK_RS02490

16. 1,4-dihydroxy-2-naphthoate octaprenyltransferase, EC 2.5.1.74
   1,4-Dihydroxy-2-naphthoate + proton + all-trans-Octaprenyl diphosphate -> 2-Demethylmenaquinol 8 + Carbon dioxide + Diphosphate  (cytoplasm)
   Genes: EL173_RS11175 [WP_014571516.1] or menA [WP_005692394.1] or EL173_RS11760 [WP_005692396.1]

17. 2 succinyl 6 hydroxy 2 4 cyclohexadiene 1 carboxylate synthase, EC 4.2.99.20, 2.2.1.9
   2-Oxoglutarate + proton + Isochorismate <-> 2-Succinyl-6-hydroxy-2,4-cyclohexadiene-1-carboxylate + Carbon dioxide + Pyruvate  (cytoplasm)

18. O-succinylbenzoate-CoA synthase, EC 4.2.1.-
   2-Succinyl-6-hydroxy-2,4-cyclohexadiene-1-carboxylate -> Water + o-Succinylbenzoate  (cytoplasm)

19. o-succinylbenzoate-CoA ligase, EC 6.2.1.26
   ATP + Coenzyme A + o-Succinylbenzoate -> AMP + Diphosphate + O-Succinylbenzoyl-CoA  (cytoplasm)

20. naphthoate synthase, EC 4.1.3.36
   O-Succinylbenzoyl-CoA -> Coenzyme A + 1,4-Dihydroxy-2-naphthoate  (cytoplasm)

21. isochorismate synthase, EC 5.4.99.6
   chorismate <-> Isochorismate  (cytoplasm)

22. 1,4-dihydroxy-2-naphthoyl-CoA hydrolase
   1,4-Dihydroxy-2-naphthoyl-CoA + Water -> Coenzyme A + 1,4-Dihydroxy-2-naphthoate + proton  (cytoplasm)
   Genes: 1088720.3.648.peg

Subsystem: Ubiquinone and other terpenoid-quinone biosynthesis